Model Exported from COBRA Toolbox (emilpaulitz/PCM): MetaCyc:TCA cycle variation V (plant)
Organism: an organism or community that the file does not name
4 reactions and 19 genes.

1. (S)-malate:NAD+ oxidoreductase, EC 1.1.1.37
   NAD+ + Malate ⇌ NADH + Oxaloacetate + H+, proton  (chloroplast)
   Genes: LOC113317930

2. acetyl-CoA:oxaloacetate C-acetyltransferase (thioester-hydrolysing), EC 2.3.3.1, 2.3.3.3, 2.3.3.5, 2.3.3.16
   H2O, water + [FA0705] CoA 2:0 [Acetyl coenzyme A] + Oxaloacetate → CoA + H+, proton + Citrate  (chloroplast)
   Genes: lcl_NC_039366.1_prot_XP_026413402.1_2971 or lcl_NC_039366.1_prot_XP_026413403.1_2972 or lcl_NC_039366.1_prot_XP_026413404.1_2973 or lcl_NC_039368.1_prot_XP_026425189.1_1867 or lcl_NC_039368.1_prot_XP_026425190.1_1868 or lcl_NC_039368.1_prot_XP_026425191.1_1869

3. citrate hydro-lyase (cis-aconitate-forming), EC 4.2.1.3
   Citrate ⇌ H2O, water + cis-Aconitate  (chloroplast)
   Genes: LOC113287928 or LOC113304963 or LOC113318393 or LOC113348578 or lcl_NC_039358.1_prot_XP_026396780.1_2706 or lcl_NC_039358.1_prot_XP_026409869.1_4852 or lcl_NC_039359.1_prot_XP_026448192.1_3561 or lcl_NC_039363.1_prot_XP_026392598.1_2278 or lcl_NC_039363.1_prot_XP_026393960.1_4131 or lcl_NC_039367.1_prot_XP_026422333.1_1301

4. 2-oxoglutarate:NAD+ 2-oxidoreductase (CoA-succinylating);, EC 1.2.1.105
   NAD+ + CoA + alpha-Ketoglutarate, 2-Oxoglutarate → NADH + CO2, carbon dioxide + H+, proton + Succinyl-CoA  (chloroplast)
   Genes: lcl_NC_039360.1_prot_XP_026457473.1_5393 or lcl_NC_039360.1_prot_XP_026457474.1_5394
   Note: Evidence and GPR from Uniprot or BRENDA